pairedModel_3B05_Kbase.sbml_C1R06_Kbase (ashi198/FBA_analysis): genome-scale metabolic model of an organism or community that the file does not name
File pairedModel_3B05_Kbase.sbml_C1R06_Kbase.sbml.mat in the GitHub repository ashi198/FBA_analysis.

The model has 2741 reactions, 2510 metabolites and 0 genes. Metabolites by compartment: cytosol_0 2164, extracellular space 222, compartment u 124.
The model file names no subsystems; reactions are grouped by the subsystem or pathway that their identifiers have in BiGG, VMH, KEGG or MetaCyc, so a group may be only a fragment of its pathway.

Subsystems (reactions, genes):
- Reactions with no subsystem: 2112, 0
- Transport: 275, 0
- Transport, intercellular: 222, 0
- Exchange: 124, 0
- Exchange and demand reactions: 6, 0
- Demand: 2, 0

Biomass reaction GramNegativeBiomass auto biomass: 40.1102 ATP + 0.50987 Glycine + 0.00280616 GSH + 0.179456 L Serine + 0.00280616 CoA + 0.00280616 UDP N acetylglucosamine + 35.5403 H2O + 0.219088 L Glutamate + 0.0761465 L Cysteine + 0.00280616 NAD + 0.00280616 FAD + 0.0145795 dCTP + 0.00280616 TPP + 0.285438 L Lysine + 0.00280616 ACP + DNA replication + 0.00280616 Ubiquinone 8 + 0.200831 L Aspartate + 0.135407 GTP + 0.00280616 Sulfate + 0.00280616 NADP + 0.0841036 CTP + 0.00280616 10 Formyltetrahydrofolate + 0.00280616 Putrescine + 0.00280616 5 Methyltetrahydrofolate + 0.00280616 S Adenosyl L methionine + 0.154519 L Phenylalanine + 0.184355 L Proline + 0.00280616 Pyridoxal phosphate + 0.219088 L Glutamine + 0.200831 L Asparagine + 0.0311453 phosphatidylethanolamine dioctadecanoyl + 0.427934 L Alanine + 0.00280616 Menaquinone 8 + 0.0311453 Phosphatidylglycerol dioctadecanoyl + 0.00280616 2 Demethylmenaquinone 8 + 0.00280616 Ca2 plus + 0.00280616 Cu2 plus + 0.00280616 Tetrahydrofolate + 0.246697 L Arginine + 0.0908319 UTP + 0.375389 L Leucine + 0.0174633 TTP + 0.0145795 dGTP + 0.00280616 K plus + 0.120677 L Tyrosine + 0.127801 L Methionine + 0.00280616 Heme + 0.00280616 Riboflavin + 0.00280616 FMN + 0.241799 L Isoleucine + 0.00280616 Zn2 plus + 0.0174633 dATP + 0.211073 L Threonine + 0.0792636 L Histidine + RNA transcription + 0.00280616 Spermidine + 0.352233 L Valine + 0.00280616 BIOT + Protein biosynthesis + 0.0472019 L Tryptophan + 0.00280616 Mg + 0.00280616 Co2 plus + 0.00280616 Calomide + 0.00280616 fe3 + 0.00280616 Cl + 0.00280616 Fe2 plus + 0.00280616 Siroheme + 0.0250106 Bactoprenyl diphosphate + 0.0250106 Peptidoglycan polymer n subunits + 0.0250106 core oligosaccharide lipid A + 0.00280616 Mn2 plus + 0.0311453 Stearoylcardiolipin B subtilis => 0.484604 PPi + 40 H plus + 40 ADP + 39.9972 Phosphate + 0.00280616 apo ACP + 0.00280616 Cobinamide + 0.00280616 Dimethylbenzimidazole + 0.0250106 Peptidoglycan polymer n 1 subunits + Biomass

Biomass reaction GramNegativeBiomass auto biomass: 40.1102 ATP + 0.50987 Glycine + 0.00280616 GSH + 0.00280616 TPP + 0.179456 L Serine + 0.00280616 CoA + 0.00280616 UDP N acetylglucosamine + 35.5403 H2O + 0.219088 L Glutamate + 0.0761465 L Cysteine + 0.00280616 FAD + 0.0152841 dCTP + 0.00280616 NADP + 0.00280616 NAD + 0.00280616 ACP + DNA replication + 0.00280616 Ubiquinone 8 + 0.200831 L Aspartate + 0.135407 GTP + 0.00280616 Sulfate + 0.0841036 CTP + 0.00280616 10 Formyltetrahydrofolate + 0.0311453 Phosphatidylglycerol dioctadecanoyl + 0.0311453 Stearoylcardiolipin B subtilis + 0.00280616 Putrescine + 0.00280616 5 Methyltetrahydrofolate + 0.00280616 S Adenosyl L methionine + 0.154519 L Phenylalanine + 0.184355 L Proline + 0.00280616 Pyridoxal phosphate + 0.0311453 phosphatidylethanolamine dioctadecanoyl + 0.427934 L Alanine + 0.00280616 Menaquinone 8 + 0.00280616 2 Demethylmenaquinone 8 + 0.00280616 Ca2 plus + 0.00280616 Cu2 plus + 0.00280616 Tetrahydrofolate + 0.246697 L Arginine + 0.0908319 UTP + 0.375389 L Leucine + 0.016758 TTP + 0.219088 L Glutamine + 0.0152841 dGTP + 0.00280616 K plus + 0.120677 L Tyrosine + 0.127801 L Methionine + 0.00280616 Riboflavin + 0.00280616 FMN + 0.241799 L Isoleucine + 0.00280616 Zn2 plus + 0.016758 dATP + 0.211073 L Threonine + 0.00280616 fe3 + 0.0792636 L Histidine + RNA transcription + 0.352233 L Valine + 0.00280616 Spermidine + 0.285438 L Lysine + 0.00280616 BIOT + Protein biosynthesis + 0.0472019 L Tryptophan + 0.00280616 Heme + 0.00280616 Mg + 0.00280616 Fe2 plus + 0.00280616 Co2 plus + 0.00280616 Cl + 0.00280616 Calomide + 0.00280616 Siroheme + 0.0250106 Bactoprenyl diphosphate + 0.0250106 Peptidoglycan polymer n subunits + 0.200831 L Asparagine + 0.0250106 core oligosaccharide lipid A + 0.00280616 Mn2 plus => 0.484602 PPi + 40 H plus + 40 ADP + 39.9972 Phosphate + 0.00280616 apo ACP + 0.00280616 Cobinamide + 0.0250106 Peptidoglycan polymer n 1 subunits + 0.00280616 Dimethylbenzimidazole + Biomass